# Metabolic pathways - Streptomyces cinereoruber (part 8 of 9)
KEGG pathway scin01100
Organism: Streptomyces cinereoruber (Prokaryotes > Bacteria > Actinomycetota > Streptomyces)
Projected from a reference pathway through KEGG orthologs, so not all of it need apply to this organism.

Further reactions:
UDP-N-acetylmuramoyl-L-alanyl-gamma-D-glutamyl-meso-2,6-diaminopimelate <=> UDP-N-acetylmuramoyl-L-alanyl-D-glutamyl-6-carboxy-L-lysyl-D-alanyl-D-alanine. ATP + UDP-N-acetylmuramoyl-L-alanyl-gamma-D-glutamyl-meso-2,6-diaminopimelate + D-Alanyl-D-alanine <=> ADP + Orthophosphate + UDP-N-acetylmuramoyl-L-alanyl-D-glutamyl-6-carboxy-L-lysyl-D-alanyl-D-alanine (R04617, EC 6.3.2.10). Catalysed by UDP-N-acetylmuramoyl-tripeptide--D-alanyl-D-alanine ligase: murF (CP977_09360).
UDP-N-acetylmuramoyl-L-alanyl-D-glutamyl-6-carboxy-L-lysyl-D-alanyl-D-alanine <=> Undecaprenyl-diphospho-N-acetylmuramoyl-L-alanyl-D-glutamyl-meso-2,6-diaminopimeloyl-D-alanyl-D-alanine. UDP-N-acetylmuramoyl-L-alanyl-D-glutamyl-6-carboxy-L-lysyl-D-alanyl-D-alanine + di-trans,poly-cis-Undecaprenyl phosphate <=> UMP + Undecaprenyl-diphospho-N-acetylmuramoyl-L-alanyl-D-glutamyl-meso-2,6-diaminopimeloyl-D-alanyl-D-alanine (R05630, EC 2.7.8.13). Catalysed by phospho-N-acetylmuramoyl-pentapeptide-transferase: CP977_09355.
Undecaprenyl-diphospho-N-acetylmuramoyl-L-alanyl-D-glutamyl-meso-2,6-diaminopimeloyl-D-alanyl-D-alanine <=> Undecaprenyl-diphospho-N-acetylmuramoyl-(N-acetylglucosamine)-L-alanyl-D-glutamyl-meso-2,6-diaminopimeloyl-D-alanyl-D-alanine. Undecaprenyl-diphospho-N-acetylmuramoyl-L-alanyl-D-glutamyl-meso-2,6-diaminopimeloyl-D-alanyl-D-alanine + UDP-N-acetyl-alpha-D-glucosamine <=> Undecaprenyl-diphospho-N-acetylmuramoyl-(N-acetylglucosamine)-L-alanyl-D-glutamyl-meso-2,6-diaminopimeloyl-D-alanyl-D-alanine + UDP (R05032, EC 2.4.1.227). Catalysed by UDP-N-acetylglucosamine--N-acetylmuramyl-(pentapeptide) pyrophosphoryl-undecaprenol N-acetylglucosamine transferase: murG (CP977_09340).
Sucrose <=> D-Glucose + D-Fructose. Sucrose + H2O <=> D-Fructose + D-Glucose (R00801, EC 3.2.1.10, 3.2.1.20). Catalysed by oligo-1,6-glucosidase: CP977_33175; alpha-glucosidase: CP977_05975, CP977_10030.
UDP-glucose <=> alpha,alpha'-Trehalose 6-phosphate. UDP-glucose + alpha-D-Glucose 6-phosphate <=> UDP + alpha,alpha'-Trehalose 6-phosphate (R02737, EC 2.4.1.15). Catalysed by trehalose 6-phosphate synthase: CP977_19295.
alpha,alpha'-Trehalose 6-phosphate <=> alpha,alpha-Trehalose. alpha,alpha'-Trehalose 6-phosphate + H2O <=> alpha,alpha-Trehalose + Orthophosphate (R02778, EC 3.1.3.12). Catalysed by trehalose 6-phosphate phosphatase: otsB (CP977_19285).
Cellulose <=> Cellobiose. Cellulose + H2O <=> Cellulose + Cellobiose (R02886, EC 3.2.1.91). Catalysed by cellulose 1,4-beta-cellobiosidase: CP977_29660.
Cellobiose <=> D-Glucose. Cellobiose + H2O <=> 2 D-Glucose (R00306, EC 3.2.1.21). Catalysed by beta-glucosidase: CP977_10870, CP977_29535, CP977_33030; beta-glucosidase: CP977_04375, CP977_29635, CP977_31740.
Cellulose <=> Cellodextrin. Cellulose + H2O <=> Cellulose + Cellodextrin (R11307, EC 3.2.1.4). Catalysed by endoglucanase: CP977_29665, CP977_31505.
Cellodextrin <=> Cellobiose. Cellodextrin + (n-2) H2O <=> (n-2) D-Glucose + Cellobiose (R02887, EC 3.2.1.21). Catalysed by beta-glucosidase: CP977_10870, CP977_29535, CP977_33030; beta-glucosidase: CP977_04375, CP977_29635, CP977_31740.
Cellodextrin <=> Cellobiose (R11308, EC 3.2.1.4, 3.2.1.91). Catalysed by endoglucanase: CP977_29665, CP977_31505; cellulose 1,4-beta-cellobiosidase: CP977_29660.
beta-D-Glucoside <=> D-Glucose. beta-D-Glucoside + H2O <=> D-Glucose + ROH (R03527, EC 3.2.1.21). Catalysed by beta-glucosidase: CP977_10870, CP977_29535, CP977_33030; beta-glucosidase: CP977_04375, CP977_29635, CP977_31740.
D-Glucuronolactone <=> D-Glucarate. D-Glucuronolactone + NAD+ + 2 H2O <=> D-Glucarate + NADH + H+ (R02957, EC 1.2.1.3). Catalysed by aldehyde dehydrogenase (NAD+): CP977_07575, CP977_15775, CP977_21555, CP977_30810, CP977_31060, CP977_31130, CP977_32070.
L-Arabinose <=> L-Ribulose (R01761, EC 5.3.1.4). Catalysed by L-arabinose isomerase: CP977_29735.
O-Succinyl-L-homoserine <=> 2-Oxobutanoate. O-Succinyl-L-homoserine + H2O <=> 2-Oxobutanoate + Succinate + Ammonia (R00999, EC 2.5.1.48). Catalysed by cystathionine gamma-synthase: CP977_21705.
O-Succinyl-L-homoserine <=> L-Homocysteine. O-Succinyl-L-homoserine + Hydrogen sulfide <=> L-Homocysteine + Succinate (R01288, EC 2.5.1.48). Catalysed by cystathionine gamma-synthase: CP977_21705.
Indole-3-acetaldehyde <=> Indole-3-acetate. Indole-3-acetaldehyde + NAD+ + H2O <=> Indole-3-acetate + NADH + H+ (R02678, EC 1.2.1.3). Catalysed by aldehyde dehydrogenase (NAD+): CP977_07575, CP977_15775, CP977_21555, CP977_30810, CP977_31060, CP977_31130, CP977_32070.
(Indol-3-yl)acetamide <=> Indole-3-acetate. (Indol-3-yl)acetamide + H2O <=> Indole-3-acetate + Ammonia (R03096, EC 3.5.1.4). Catalysed by amidase: CP977_03975, CP977_27430.
3,4-Dihydroxyphenylacetaldehyde <=> 3,4-Dihydroxyphenylacetate. 3,4-Dihydroxyphenylacetaldehyde + NAD+ + H2O <=> 3,4-Dihydroxyphenylacetate + NADH + H+ (R03300, EC 1.2.1.39). Catalysed by phenylacetaldehyde dehydrogenase: CP977_30790.
L-Formylkynurenine <=> Formylanthranilate. L-Formylkynurenine + H2O <=> Formylanthranilate + L-Alanine (R03936, EC 3.7.1.3). Catalysed by kynureninase: kynU.
Anthranilate <=> L-Kynurenine. L-Kynurenine + H2O <=> Anthranilate + L-Alanine (R00987, EC 3.7.1.3). Catalysed by kynureninase: kynU.
3-Hydroxyanthranilate <=> Cinnavalininate. 2 3-Hydroxyanthranilate + 4 Oxygen <=> Cinnavalininate + 2 Superoxide + 2 Hydrogen peroxide + 2 H+ (R02670, EC 1.11.1.21, 1.11.1.6). Catalysed by catalase: CP977_23010, CP977_27560, CP977_32180; catalase-peroxidase: katG.
Nicotinate D-ribonucleotide <=> Nicotinate. Nicotinate D-ribonucleotide + Diphosphate + ADP + Orthophosphate <=> Nicotinate + 5-Phospho-alpha-D-ribose 1-diphosphate + ATP + H2O + H+ (R01724, EC 6.3.4.21). Catalysed by nicotinate phosphoribosyltransferase: CP977_03250, CP977_12990.
Nicotinate <=> Nicotinamide. Nicotinamide + H2O <=> Nicotinate + Ammonia (R01268, EC 3.5.1.19). Catalysed by nicotinamidase/pyrazinamidase: CP977_12995.
Nicotinate D-ribonucleotide <=> Deamino-NAD+. Deamino-NAD+ + H2O <=> AMP + Nicotinate D-ribonucleotide (R03004, EC 3.6.1.22). Catalysed by NAD+ diphosphatase: CP977_22885.
Nicotinate D-ribonucleotide <=> Nicotinate D-ribonucleoside. Nicotinate D-ribonucleotide + H2O <=> Nicotinate D-ribonucleoside + Orthophosphate (R03346, EC 3.1.3.5). Catalysed by 5'-nucleotidase: CP977_18805; 5'-nucleotidase: CP977_12695.
Nicotinate D-ribonucleoside <=> Nicotinate. Nicotinate D-ribonucleoside + Orthophosphate <=> Nicotinate + alpha-D-Ribose 1-phosphate + H+ (R02295, EC 2.4.2.1). Catalysed by purine-nucleoside phosphorylase: CP977_21585.
NAD+ <=> NADP+. ATP + NAD+ <=> ADP + NADP+ (R00104, EC 2.7.1.23). Catalysed by NAD+ kinase: CP977_07975.
NAD+ <=> NADP+. NADPH + NAD+ + H+ <=> NADP+ + NADH + H+ (R13176, EC 7.1.1.1). Catalysed by proton-translocating NAD(P)+ transhydrogenase subunit alpha: CP977_29405; proton-translocating NAD(P)+ transhydrogenase subunit beta: CP977_29410.
dGDP <=> dGTP. dGTP + Pyruvate <=> dGDP + Phosphoenolpyruvate (R01858, EC 2.7.1.40). Catalysed by pyruvate kinase: pyk.
dGDP <=> dGMP. ATP + dGMP <=> ADP + dGDP (R02090, EC 2.7.4.8). Catalysed by guanylate kinase: CP977_06355.
dCDP <=> dCMP. ATP + dCMP <=> ADP + dCDP (R01665, EC 2.7.4.25). Catalysed by CMP/dCMP kinase: CP977_07835.
Links Enzyme N6-(lipoyl)lysine + 4-Methyl-2-oxopentanoate and [Dihydrolipoyllysine-residue (2-methylpropanoyl)transferase] S-(3-methylbutanoyl)dihydrolipoyllysine. 4-Methyl-2-oxopentanoate + Enzyme N6-(lipoyl)lysine <=> [Dihydrolipoyllysine-residue (2-methylpropanoyl)transferase] S-(3-methylbutanoyl)dihydrolipoyllysine + CO2 (R01702, EC 1.2.4.4). Catalysed by 2-oxoisovalerate dehydrogenase E1 component subunit alpha: pdhA; 2-oxoisovalerate dehydrogenase E1 component subunit beta: CP977_17175, CP977_17265.
L-Alanine <=> Pyruvate. L-Alanine + NAD+ + H2O <=> Pyruvate + Ammonia + NADH + H+ (R00396, EC 1.4.1.1). Catalysed by alanine dehydrogenase: ald (CP977_07905).
L-Alanine <=> D-Alanine (R00401, EC 5.1.1.1). Catalysed by alanine racemase: CP977_20805.
L-Citrulline <=> L-Arginine. L-Arginine + H2O <=> L-Citrulline + Ammonia (R00552, EC 3.5.3.6). Catalysed by arginine deiminase: CP977_26290.
N(omega)-Hydroxyarginine <=> Nitric oxide. 2 N(omega)-Hydroxyarginine + Reduced flavodoxin + 2 Oxygen <=> 2 L-Citrulline + 2 Nitric oxide + Oxidized flavodoxin + 2 H2O (R11713, EC 1.14.14.47). Catalysed by nitric-oxide synthase, bacterial: CP977_31915.
4-Guanidinobutanamide <=> 4-Guanidinobutanoate. 4-Guanidinobutanamide + H2O <=> 4-Guanidinobutanoate + Ammonia (R03180, EC 3.5.1.4). Catalysed by amidase: CP977_03975, CP977_27430.
4-Guanidinobutanoate <=> 4-Aminobutanoate. L-Arginine + 4-Aminobutanoate <=> L-Ornithine + 4-Guanidinobutanoate (R01989, EC 2.1.4.1). Catalysed by glycine amidinotransferase: CP977_31325.
L-Arginine <=> N(omega)-Hydroxyarginine. 2 L-Arginine + 2 Reduced flavodoxin + 2 Oxygen <=> 2 N(omega)-Hydroxyarginine + 2 Oxidized flavodoxin + 2 H2O (R11712, EC 1.14.14.47). Catalysed by nitric-oxide synthase, bacterial: CP977_31915.
L-Citrulline <=> L-Arginine. 2 L-Arginine + 3 Reduced flavodoxin + 4 Oxygen <=> 2 L-Citrulline + 2 Nitric oxide + 3 Oxidized flavodoxin + 4 H2O (R11711, EC 1.14.14.47). Catalysed by nitric-oxide synthase, bacterial: CP977_31915.
Indole <=> L-Tryptophan. L-Serine + Indole <=> L-Tryptophan + H2O (R00674, EC 4.2.1.20). Catalysed by tryptophan synthase alpha chain: CP977_09100; tryptophan synthase beta chain: trpB.
Pyridoxal phosphate <=> Pyridoxamine phosphate. Pyridoxamine phosphate + H2O + Oxygen <=> Pyridoxal phosphate + Ammonia + Hydrogen peroxide (R00277, EC 1.4.3.5). Catalysed by pyridoxamine 5'-phosphate oxidase: CP977_15050, pdxH.
D-Glucono-1,5-lactone <=> beta-D-Glucose. beta-D-Glucose + NAD+ <=> D-Glucono-1,5-lactone + NADH + H+ (R01520, EC 1.1.1.47). Catalysed by glucose 1-dehydrogenase: CP977_31225.
D-Glucono-1,5-lactone <=> beta-D-Glucose. beta-D-Glucose + NADP+ <=> D-Glucono-1,5-lactone + NADPH + H+ (R01521, EC 1.1.1.47). Catalysed by glucose 1-dehydrogenase: CP977_31225.
D-Gluconic acid <=> 6-Phospho-D-gluconate. ATP + D-Gluconic acid <=> ADP + 6-Phospho-D-gluconate (R01737, EC 2.7.1.12). Catalysed by gluconokinase: CP977_07385.
O-Phospho-L-serine <=> L-Cysteine. O-Phospho-L-serine + Hydrogen sulfide <=> L-Cysteine + Orthophosphate (R07274, EC 2.5.1.47). Catalysed by cysteine synthase: CP977_04550.
Tryptamine <=> Indole-3-acetaldehyde. Tryptamine + H2O + Oxygen <=> Indole-3-acetaldehyde + Ammonia + Hydrogen peroxide (R02173, EC 1.4.3.4). Catalysed by monoamine oxidase: CP977_30170.
Thymine <=> Thymidine. Thymidine + Orthophosphate <=> Thymine + 2-Deoxy-D-ribose 1-phosphate (R01570, EC 2.4.2.4). Catalysed by thymidine phosphorylase: CP977_21455.
Thymidine <=> dTMP. ATP + Thymidine <=> ADP + dTMP (R01567, EC 2.7.1.21). Catalysed by thymidine kinase: CP977_25960.
dTTP <=> dTMP. dTTP + H2O <=> dTMP + Diphosphate (R11323, EC 3.6.1.-). Catalysed by nucleoside triphosphate pyrophosphatase: CP977_21620.
Thymidine <=> dTMP. dTMP + H2O <=> Thymidine + Orthophosphate (R01569, EC 3.1.3.5). Catalysed by 5'-nucleotidase: CP977_18805; 5'-nucleotidase: CP977_12695.
7,8-Diaminononanoate <=> 8-Amino-7-(carboxyamino)nonanoate. 7,8-Diaminononanoate + CO2 <=> 8-Amino-7-(carboxyamino)nonanoate (R12933, EC 6.3.3.3). Catalysed by dethiobiotin synthetase: bioD.
3-Hydroxypimeloyl-CoA <=> 3-Oxopimeloyl-CoA. 3-Hydroxypimeloyl-CoA + NAD+ <=> 3-Oxopimeloyl-CoA + NADH + H+ (R05305, EC 1.1.1.35). Catalysed by 3-hydroxyacyl-CoA dehydrogenase / enoyl-CoA hydratase / 3-hydroxybutyryl-CoA epimerase: CP977_28740.
3-Oxopimeloyl-CoA <=> Glutaryl-CoA. 3-Oxopimeloyl-CoA + CoA <=> Glutaryl-CoA + Acetyl-CoA (R05586, EC 2.3.1.16). Catalysed by acetyl-CoA acyltransferase: CP977_26595.
Biotin <=> Biotinyl-5'-AMP. ATP + Biotin <=> Diphosphate + Biotinyl-5'-AMP (R01074, EC 6.3.4.15). Catalysed by BirA family transcriptional regulator, biotin operon repressor / biotin---[acetyl-CoA-carboxylase] ligase: CP977_21635.
Biotinyl-5'-AMP <=> Holo-[carboxylase]. Biotinyl-5'-AMP + Apo-[carboxylase] <=> AMP + Holo-[carboxylase] (R05145, EC 6.3.4.15). Catalysed by BirA family transcriptional regulator, biotin operon repressor / biotin---[acetyl-CoA-carboxylase] ligase: CP977_21635.
Urea <=> HCO3-. Urea + 2 H2O <=> HCO3- + 2 Ammonia (R13420, EC 3.5.1.5). Catalysed by urease subunit alpha: CP977_05090, CP977_24450; urease subunit beta: CP977_05095; urease subunit gamma: CP977_05100; urease subunit gamma/beta: ureA (CP977_24445).
HCO3- <=> CO2. HCO3- + H+ <=> CO2 + H2O (R10092, EC 4.2.1.1). Catalysed by carbonic anhydrase: CP977_01815, CP977_09385, CP977_16130.
alpha-Maltose 1-phosphate <=> Amylose. alpha-Maltose 1-phosphate + Amylose(n) <=> Orthophosphate + Amylose(n+2) (R09994, EC 2.4.99.16). Catalysed by starch synthase (maltosyl-transferring): CP977_24015.
Starch <=> Dextrin. Starch <=> Dextrin + Maltose (R02112, EC 3.2.1.1). Catalysed by alpha-amylase: CP977_10020; maltose alpha-D-glucosyltransferase / alpha-amylase: treS (CP977_24010).
Maltodextrin <=> Maltose. Maltodextrin + H2O <=> Maltose (R11262, EC 3.2.1.1). Catalysed by alpha-amylase: CP977_10020; maltose alpha-D-glucosyltransferase / alpha-amylase: treS.
Maltose <=> D-Glucose. Maltose + H2O <=> 2 D-Glucose (R00028, EC 3.2.1.20). Catalysed by alpha-glucosidase: CP977_05975, CP977_10030.
Maltose <=> alpha,alpha-Trehalose (R01557, EC 5.4.99.16). Catalysed by maltose alpha-D-glucosyltransferase / alpha-amylase: treS.
Maltose <=> D-Glucose. Amylose + n D-Glucose <=> n Maltose (R05196, EC 2.4.1.25). Catalysed by 4-alpha-glucanotransferase: malQ.
Maltose <=> alpha-Maltose 1-phosphate. ATP + Maltose <=> ADP + alpha-Maltose 1-phosphate (R09945, EC 2.7.1.175). Catalysed by maltokinase: CP977_24005.
4a-Hydroxytetrahydrobiopterin <=> Dihydrobiopterin. 4a-Hydroxytetrahydrobiopterin <=> Dihydrobiopterin + H2O (R04734, EC 4.2.1.96). Catalysed by 4a-hydroxytetrahydrobiopterin dehydratase: CP977_28390.
Naringenin <=> Naringenin 7-O-beta-D-glucoside. Naringenin 7-O-beta-D-glucoside + H2O <=> Naringenin + beta-D-Glucose (R13081, EC 3.2.1.21). Catalysed by beta-glucosidase: CP977_10870, CP977_29535, CP977_33030; beta-glucosidase: CP977_04375, CP977_29635, CP977_31740.
Tyramine <=> 4-Hydroxyphenylacetaldehyde. Tyramine + H2O + Oxygen <=> 4-Hydroxyphenylacetaldehyde + Ammonia + Hydrogen peroxide (R02382, EC 1.4.3.4). Catalysed by monoamine oxidase: CP977_30170.
L-2,4-Diaminobutanoate <=> 1,3-Diaminopropane. L-2,4-Diaminobutanoate <=> 1,3-Diaminopropane + CO2 (R07650, EC 4.1.1.86). Catalysed by L-2,4-diaminobutyrate decarboxylase: CP977_08985, CP977_12440.
Ectoine <=> 5-Hydroxyectoine. Ectoine + 2-Oxoglutarate + Oxygen <=> 5-Hydroxyectoine + Succinate + CO2 (R08050, EC 1.14.11.55). Catalysed by ectoine hydroxylase: thpD (CP977_02885).
(S)-4-Hydroxymandelonitrile <=> Dhurrin. Dhurrin + H2O <=> (S)-4-Hydroxymandelonitrile + beta-D-Glucose (R10035, EC 3.2.1.21). Catalysed by beta-glucosidase: CP977_10870, CP977_29535, CP977_33030; beta-glucosidase: CP977_04375, CP977_29635, CP977_31740.
Sphinganine <=> Dihydroceramide. Dihydroceramide + H2O <=> Fatty acid + Sphinganine (R06518, EC 3.5.1.23). Catalysed by neutral ceramidase: CP977_32125.
Phytosphingosine <=> Phytoceramide. Phytoceramide + H2O <=> Fatty acid + Phytosphingosine (R06528, EC 3.5.1.23). Catalysed by neutral ceramidase: CP977_32125.
N-Acylsphingosine <=> Glucosylceramide. Glucosylceramide + H2O <=> D-Glucose + N-Acylsphingosine (R01498, EC 3.2.1.45). Catalysed by glucosylceramidase: CP977_29540.
Reduced FMN <=> FMN. Reduced FMN + NADP+ <=> FMN + NADPH + H+ (R05706, EC 1.5.1.38). Catalysed by FMN reductase: CP977_16895.
Reduced FMN <=> Prenylated FMNH2. Dimethylallyl phosphate + Reduced FMN <=> Prenylated FMNH2 + Orthophosphate (R11225, EC 2.5.1.129). Catalysed by flavin prenyltransferase: CP977_15095.
L-Ribulose 5-phosphate <=> L-Ribulose. ATP + L-Ribulose <=> ADP + L-Ribulose 5-phosphate (R02439, EC 2.7.1.16). Catalysed by L-ribulokinase: araB.
S-(Hydroxymethyl)glutathione <=> S-Formylglutathione. S-(Hydroxymethyl)glutathione + NAD+ <=> S-Formylglutathione + NADH + H+ (R06983, EC 1.1.1.284). Catalysed by S-(hydroxymethyl)glutathione dehydrogenase / alcohol dehydrogenase: CP977_07570, CP977_30400.
(GalNAc)2 (GlcA)1 (S)2 <=> DWA-2. G12336 + H2O <=> DWA-2 + N-Acetylgalactosamine 4-sulfate (R07825, EC 3.2.1.35). Catalysed by hyaluronoglucosaminidase: CP977_11885.
dTDP-3-amino-2,3,6-trideoxy-C-methyl-D-erythro-hexopyranos-4-ulose <=> dTDP-L-4-oxovancosamine (R06628, EC 5.1.3.-). Catalysed by 5-epimerase: CP977_28080.
Dopamine <=> 3,4-Dihydroxyphenylacetaldehyde. Dopamine + H2O + Oxygen <=> 3,4-Dihydroxyphenylacetaldehyde + Ammonia + Hydrogen peroxide (R04300, EC 1.4.3.4). Catalysed by monoamine oxidase: CP977_30170.
3-Methoxytyramine <=> 3-Methoxy-4-hydroxyphenylacetaldehyde. 3-Methoxytyramine + H2O + Oxygen <=> 3-Methoxy-4-hydroxyphenylacetaldehyde + Hydrogen peroxide + Ammonia (R04890, EC 1.4.3.4). Catalysed by monoamine oxidase: CP977_30170.
5-Oxoproline <=> L-Glutamate. ATP + 5-Oxoproline + 2 H2O <=> ADP + Orthophosphate + L-Glutamate (R00251, EC 3.5.2.9). Catalysed by 5-oxoprolinase (ATP-hydrolysing) subunit A: CP977_06040.
Propanoate <=> Propanoyl-CoA. ATP + Propanoate + CoA <=> AMP + Diphosphate + Propanoyl-CoA (R00925, EC 6.2.1.1). Catalysed by acetyl-CoA synthetase: acs, CP977_27520, CP977_30935.
Propanoate <=> Propanoyl phosphate. ATP + Propanoate <=> ADP + Propanoyl phosphate (R01353, EC 2.7.2.1). Catalysed by acetate kinase: CP977_04405.
D-Tagatose 6-phosphate <=> D-Tagatose 1,6-bisphosphate. D-Tagatose 6-phosphate + ATP <=> D-Tagatose 1,6-bisphosphate + ADP (R03236, EC 2.7.1.11). Catalysed by ATP-dependent phosphofructokinase / diphosphate-dependent phosphofructokinase: CP977_05040, CP977_23930.
myo-Inositol 4-phosphate <=> myo-Inositol. myo-Inositol 4-phosphate + H2O <=> myo-Inositol + Orthophosphate (R01186, EC 3.1.3.25). Catalysed by myo-inositol-1(or 4)-monophosphatase: CP977_26035.
Glycerone <=> Glycerone phosphate. Phosphoenolpyruvate + Glycerone <=> Pyruvate + Glycerone phosphate (R01012, EC 2.7.1.121). Catalysed by phosphoenolpyruvate---glycerone phosphotransferase subunit DhaK: dhaK (CP977_03600); phosphoenolpyruvate---glycerone phosphotransferase subunit DhaL: dhaL (CP977_03605); phosphoenolpyruvate---glycerone phosphotransferase subunit DhaM: CP977_03610.
Agmatine <=> N-Carbamoylputrescine. Agmatine + H2O <=> N-Carbamoylputrescine + Ammonia (R01416, EC 3.5.3.12). Catalysed by agmatine deiminase: CP977_24455.
4-Aminobutyraldehyde <=> 4-Aminobutanoate. 4-Aminobutyraldehyde + NADP+ + H2O <=> 4-Aminobutanoate + NADPH + H+ (R01986, EC 1.2.1.3). Catalysed by aldehyde dehydrogenase (NAD+): CP977_07575, CP977_15775, CP977_21555, CP977_30810, CP977_31060, CP977_31130, CP977_32070.
4-Aminobutyraldehyde <=> 4-Aminobutanoate. 4-Aminobutyraldehyde + NAD+ + H2O <=> 4-Aminobutanoate + NADH + H+ (R02549, EC 1.2.1.3). Catalysed by aldehyde dehydrogenase (NAD+): CP977_07575, CP977_15775, CP977_21555, CP977_30810, CP977_31060, CP977_31130, CP977_32070.
Putrescine <=> N-Acetylputrescine. Acetyl-CoA + Putrescine <=> CoA + N-Acetylputrescine (R01154, EC 2.3.1.57). Catalysed by diamine N-acetyltransferase: CP977_19055, CP977_19065.
L-Noradrenaline <=> 3,4-Dihydroxymandelaldehyde. L-Noradrenaline + H2O + Oxygen <=> 3,4-Dihydroxymandelaldehyde + Ammonia + Hydrogen peroxide (R02532, EC 1.4.3.4). Catalysed by monoamine oxidase: CP977_30170.
3,4-Dihydroxymandelaldehyde <=> L-Adrenaline. L-Adrenaline + H2O + Oxygen <=> 3,4-Dihydroxymandelaldehyde + Methylamine + Hydrogen peroxide (R02919, EC 1.4.3.4). Catalysed by monoamine oxidase: CP977_30170.
L-Metanephrine <=> 3-Methoxy-4-hydroxyphenylglycolaldehyde. L-Metanephrine + H2O + Oxygen <=> 3-Methoxy-4-hydroxyphenylglycolaldehyde + Hydrogen peroxide + Methylamine (R04894, EC 1.4.3.4). Catalysed by monoamine oxidase: CP977_30170.
3,4-Dihydroxymandelaldehyde <=> 3,4-Dihydroxyphenylethyleneglycol. 3,4-Dihydroxyphenylethyleneglycol + NAD+ <=> 3,4-Dihydroxymandelaldehyde + NADH + H+ (R04880, EC 1.1.1.1). Catalysed by S-(hydroxymethyl)glutathione dehydrogenase / alcohol dehydrogenase: CP977_07570, CP977_30400; alcohol dehydrogenase, propanol-preferring: CP977_31835.
L-Normetanephrine <=> 3-Methoxy-4-hydroxyphenylglycolaldehyde. L-Normetanephrine + H2O + Oxygen <=> 3-Methoxy-4-hydroxyphenylglycolaldehyde + Ammonia + Hydrogen peroxide (R04893, EC 1.4.3.4). Catalysed by monoamine oxidase: CP977_30170.
Creatinine <=> N-Methylhydantoin. Creatinine + H2O <=> N-Methylhydantoin + Ammonia (R02922, EC 3.5.4.21). Catalysed by cytosine/creatinine deaminase: CP977_20450.
L-Glutamate 5-semialdehyde <=> L-Glutamate. L-Glutamate 5-semialdehyde + NAD+ + H2O <=> L-Glutamate + NADH + H+ (R00245, EC 1.2.1.88). Catalysed by 1-pyrroline-5-carboxylate dehydrogenase: pruA.
Parapyruvate <=> Pyruvate. Parapyruvate <=> 2 Pyruvate (R00008, EC 4.1.3.17). Catalysed by 4-hydroxy-4-methyl-2-oxoglutarate aldolase: CP977_02950.
D-Galactose <=> D-Tagatose (R13545, EC 5.3.1.4). Catalysed by L-arabinose isomerase: CP977_29735.
sn-Glycerol 3-phosphate <=> Glycerol. sn-Glycerol 3-phosphate + H2O <=> Glycerol + Orthophosphate (R00841, EC 3.1.3.21). Catalysed by glycerol-1-phosphatase: CP977_08000.
sn-Glycerol 3-phosphate <=> Glycerone phosphate. sn-Glycerol 3-phosphate + NAD+ <=> Glycerone phosphate + NADH + H+ (R00842, EC 1.1.1.94). Catalysed by glycerol-3-phosphate dehydrogenase (NAD(P)+): CP977_24660.
sn-Glycerol 3-phosphate <=> Glycerone phosphate. sn-Glycerol 3-phosphate + NADP+ <=> Glycerone phosphate + NADPH + H+ (R00844, EC 1.1.1.94). Catalysed by glycerol-3-phosphate dehydrogenase (NAD(P)+): CP977_24660.
sn-Glycerol 3-phosphate <=> Glycerol. ATP + Glycerol <=> ADP + sn-Glycerol 3-phosphate (R00847, EC 2.7.1.30). Catalysed by glycerol kinase: glpK (CP977_07270).
sn-Glycerol 3-phosphate <=> Glycerone phosphate. sn-Glycerol 3-phosphate + FAD <=> Glycerone phosphate + FADH2 (R00848, EC 1.1.5.3). Catalysed by glycerol-3-phosphate dehydrogenase: CP977_03655, CP977_07275, CP977_20975.
1,2-Diacyl-sn-glycerol <=> Phosphatidate. ATP + 1,2-Diacyl-sn-glycerol <=> ADP + Phosphatidate (R02240, EC 2.7.1.107). Catalysed by diacylglycerol kinase (ATP): CP977_07125.
1,2-Diacyl-sn-glycerol <=> 3-D-Glucosyl-1,2-diacylglycerol. UDP-glucose + 1,2-Diacyl-sn-glycerol <=> UDP + 3-D-Glucosyl-1,2-diacylglycerol (R02689, EC 2.4.1.336). Catalysed by 1,2-diacylglycerol 3-beta-glucosyltransferase: CP977_33320.
N-Acetyl-D-glucosamine 6-phosphate <=> D-Glucosamine 6-phosphate. N-Acetyl-D-glucosamine 6-phosphate + H2O <=> D-Glucosamine 6-phosphate + Acetate (R02059, EC 3.5.1.25). Catalysed by N-acetylglucosamine-6-phosphate deacetylase: nagA (CP977_19265).
N-Acetyl-D-glucosamine 6-phosphate <=> N-Acetylmuramic acid 6-phosphate. (R)-Lactate + N-Acetyl-D-glucosamine 6-phosphate <=> N-Acetylmuramic acid 6-phosphate + H2O (R08555, EC 4.2.1.126). Catalysed by N-acetylmuramic acid 6-phosphate etherase: murQ (CP977_19350).
1-Aminocyclopropane-1-carboxylate <=> 2-Oxobutanoate. 1-Aminocyclopropane-1-carboxylate + H2O <=> 2-Oxobutanoate + Ammonia (R00997, EC 3.5.99.7). Catalysed by 1-aminocyclopropane-1-carboxylate deaminase: CP977_23260.
Phytic acid <=> D-myo-Inositol 1,2,4,5,6-pentakisphosphate. Phytic acid + H2O <=> D-myo-Inositol 1,2,4,5,6-pentakisphosphate + Orthophosphate (R03371, EC 3.1.3.8). Catalysed by 3-phytase: CP977_01765.
Globotriaosylceramide <=> Globoside. H2O + Globoside <=> N-Acetyl-D-galactosamine + Globotriaosylceramide (R05963, EC 3.2.1.52). Catalysed by hexosaminidase: CP977_04195, CP977_12500, CP977_13135, CP977_21345.
GM3 <=> GM2. GM2 + H2O <=> GM3 + N-Acetyl-D-galactosamine (R06004, EC 3.2.1.52). Catalysed by hexosaminidase: CP977_04195, CP977_12500, CP977_13135, CP977_21345.
Pectate <=> 4-(4-Deoxy-alpha-D-gluc-4-enuronosyl)-D-galacturonate. Pectate <=> 4-(4-Deoxy-alpha-D-gluc-4-enuronosyl)-D-galacturonate + Pectate (R02361, EC 4.2.2.2). Catalysed by pectate lyase: CP977_10895.
CDP-diacylglycerol <=> Phosphatidylglycerophosphate. CDP-diacylglycerol + sn-Glycerol 3-phosphate <=> CMP + Phosphatidylglycerophosphate (R01801, EC 2.7.8.5). Catalysed by CDP-diacylglycerol---glycerol-3-phosphate 3-phosphatidyltransferase: CP977_06605, pgsA (CP977_25520).
CDP-diacylglycerol + Phosphatidylglycerol <=> Cardiolipin. Phosphatidylglycerol + CDP-diacylglycerol <=> Cardiolipin + CMP (R02030, EC 2.7.8.41). Catalysed by cardiolipin synthase (CMP-forming): CP977_05915.
Cardiolipin <=> Phosphatidylglycerol. 2 Phosphatidylglycerol <=> Cardiolipin + Glycerol (R07390, EC 2.7.8.-). Catalysed by cardiolipin synthase A/B: CP977_02295.
D-Glucose 6-phosphate <=> D-Glucose. ATP + D-Glucose <=> ADP + D-Glucose 6-phosphate (R00299, EC 2.7.1.2). Catalysed by glucokinase: CP977_04630, CP977_09565, CP977_19270, CP977_27745.
D-Glucose 6-phosphate <=> D-Fructose 6-phosphate (R00771, EC 5.3.1.9). Catalysed by glucose-6-phosphate isomerase: CP977_08650.
D-Glucose 6-phosphate <=> 1D-myo-Inositol 3-phosphate (R07324, EC 5.5.1.4). Catalysed by myo-inositol-1-phosphate synthase: CP977_17625.
D-Ornithine <=> D-Arginine. D-Arginine + H2O <=> D-Ornithine + Urea (R02458, EC 3.5.3.10). Catalysed by guanidinobutyrase / D-arginase: speB (CP977_12345).
Lactosylceramide sulfate <=> Gangliotriaosylceramide-II3 sulfate. Gangliotriaosylceramide-II3 sulfate + H2O <=> Lactosylceramide sulfate + N-Acetyl-D-galactosamine (R12963, EC 3.2.1.52). Catalysed by hexosaminidase: CP977_04195, CP977_12500, CP977_13135, CP977_21345.
Glutathione <=> Cys-Gly. Glutathione + H2O <=> Cys-Gly + L-Glutamate (R00494, EC 3.4.19.13). Catalysed by gamma-glutamyltranspeptidase / glutathione hydrolase: ggt (CP977_27870).
Cys-Gly <=> Glycine + L-Cysteine. Cys-Gly + H2O <=> L-Cysteine + Glycine (R00899, EC 3.4.11.1, 3.4.11.2). Catalysed by leucyl aminopeptidase: CP977_09825; aminopeptidase N: pepN (CP977_08990), pepN (CP977_11795), pepN (CP977_11845).
Glutathione <=> (5-L-Glutamyl)-L-amino acid. Glutathione + L-Amino acid <=> Cys-Gly + (5-L-Glutamyl)-L-amino acid (R01262, EC 2.3.2.2). Catalysed by gamma-glutamyltranspeptidase / glutathione hydrolase: ggt.
R-S-Glutathione <=> R-S-Cysteinylglycine. R-S-Glutathione + H2O <=> R-S-Cysteinylglycine + L-Glutamate (R03916, EC 2.3.2.2). Catalysed by gamma-glutamyltranspeptidase / glutathione hydrolase: ggt.
R-S-Cysteinylglycine <=> S-Substituted L-cysteine. R-S-Cysteinylglycine + H2O <=> S-Substituted L-cysteine + Glycine (R04951, EC 3.4.11.1, 3.4.11.2). Catalysed by leucyl aminopeptidase: CP977_09825; aminopeptidase N: pepN.
Glutathione disulfide <=> Glutathione. Hydrogen peroxide + 2 Glutathione <=> Glutathione disulfide + 2 H2O (R00274, EC 1.11.1.9). Catalysed by glutathione peroxidase: CP977_04910, CP977_28010.
Nitroalkane <=> Nitrite. Ethylnitronate + Oxygen + Reduced FMN <=> Acetaldehyde + Nitrite + FMN + H2O (R00025, EC 1.13.12.16). Catalysed by nitronate monooxygenase: CP977_11405.
Peptide <=> L-Proline. Peptide + H2O <=> L-Proline + Peptide (R00135, EC 3.4.11.5). Catalysed by proline iminopeptidase: pip (CP977_18150).
4-Carboxy-4-hydroxy-2-oxoadipate <=> Oxaloacetate. 4-Carboxy-4-hydroxy-2-oxoadipate <=> Oxaloacetate + Pyruvate (R00350, EC 4.1.3.17). Catalysed by 4-hydroxy-4-methyl-2-oxoglutarate aldolase: CP977_02950.
4-Hydroxy-2-oxoglutarate <=> Glyoxylate. 4-Hydroxy-2-oxoglutarate <=> Pyruvate + Glyoxylate (R00470, EC 4.1.3.42). Catalysed by 2-dehydro-3-deoxyphosphogluconate aldolase / (4S)-4-hydroxy-2-oxoglutarate aldolase: eda.
L-Asparagine <=> L-Aspartate. L-Asparagine + H2O <=> L-Aspartate + Ammonia (R00485, EC 3.5.1.1). Catalysed by L-asparaginase: CP977_02855, CP977_15900.
L-Asparagine <=> L-Aspartate. ATP + L-Aspartate + L-Glutamine + H2O <=> AMP + Diphosphate + L-Asparagine + L-Glutamate (R00578, EC 6.3.5.4). Catalysed by asparagine synthase (glutamine-hydrolysing): asnB (CP977_14520), asnB (CP977_15875), CP977_31700.
ITP <=> IMP. ITP + H2O <=> IMP + Diphosphate (R00720, EC 3.6.1.66). Catalysed by XTP/dITP diphosphohydrolase: rdgB.
ITP <=> IDP. ATP + IDP <=> ADP + ITP (R00722, EC 2.7.4.6). Catalysed by nucleoside-diphosphate kinase: CP977_11675.
Ethanol <=> Acetaldehyde. Ethanol + NADP+ <=> Acetaldehyde + NADPH + H+ (R00746, EC 1.1.1.2). Catalysed by alcohol dehydrogenase (NADP+): CP977_21680.
Ethanol <=> Acetaldehyde. Ethanol + NAD+ <=> Acetaldehyde + NADH + H+ (R00754, EC 1.1.1.1). Catalysed by S-(hydroxymethyl)glutathione dehydrogenase / alcohol dehydrogenase: CP977_07570, CP977_30400; alcohol dehydrogenase, propanol-preferring: CP977_31835.
Dolichyl phosphate D-mannose <=> GDP-mannose + Dolichyl phosphate. GDP-mannose + Dolichyl phosphate <=> GDP + Dolichyl phosphate D-mannose (R01009, EC 2.4.1.83). Catalysed by dolichol-phosphate mannosyltransferase: CP977_06120.
D-Ribose <=> D-Ribose 5-phosphate. ATP + D-Ribose <=> ADP + D-Ribose 5-phosphate (R01051, EC 2.7.1.15). Catalysed by ribokinase: rbsK (CP977_09075).
5-Methylcytosine <=> Thymine. 5-Methylcytosine + H2O <=> Thymine + Ammonia (R01411, EC 3.5.4.1). Catalysed by cytosine/creatinine deaminase: CP977_20450.
